One subsystem of blankName (saracardoso/Metabolic_Models), a genome-scale metabolic model of Homo sapiens: 8 reactions and 40 genes.

- 2-acyl-1-alkyl-sn-glycero-3-phosphate + H2O -> 1-alkyl-2-acylglycerol + Pi in the cytosol. MAR07598 (EC 3.1.3.4), encoded by PLPP1 or LPIN2 or PLPPR2 or PLPPR4 or PLPPR3 or LPIN3 or LPIN1 or PLPP2 or PLPP5 or PLPP3 or PLPP4. Closed in the default model.
- 1-alkyl-2-acylglycerol + CDP-choline -> 1-radyl-2-acyl-sn-glycero-3-phosphocholine + CMP + H+ in the cytosol. MAR07600 (EC 2.7.8.2), encoded by CHPT1 or CEPT1. Closed in the default model.
- 1-radyl-2-acyl-sn-glycero-3-phosphocholine + H2O -> 1-organyl-2-lyso-sn-glycero-3-phosphocholine + H+ + fatty acid pool in the cytosol. MAR07615 (EC 3.1.1.4), encoded by PLA2G10 or PLA2G3 or PLA2G4C or PLA2G4A or PLA2G2D or PLA2G12A or PLA2G5 or PLA2G12B or PLA2G2F or PLA2G4D or PLB1 or PLA2G4F or JMJD7-PLA2G4B or PLA2G1B or PLAAT3 or PLA2G6 or PLA2G2C or PLA2G4E or PLA2G2A or PLA2G2E or PLA2G4B. Closed in the default model.
- 1-organyl-2-lyso-sn-glycero-3-phosphocholine + acyl-CoA pool -> 1-radyl-2-acyl-sn-glycero-3-phosphocholine + CoA in the cytosol. MAR07614 (EC 2.3.1.23), encoded by LPCAT2 or LPCAT3 or LPCAT1 or LPCAT4. Closed in the default model.
- 1-alkyl-2-acetyl-sn-glycerol + CDP-choline <-> 2-acetyl-1-alkyl-sn-glycero-3-phosphocholine + CMP + H+ in the cytosol. MAR07610 (EC 2.7.8.2), encoded by CHPT1 or CEPT1.
- 2 H+ + 2 NADPH + acyl-CoA pool -> CoA + 2 NADP+ + Hydroxy Alkyl Chain in the peroxisome. fatty acyl-CoA reduction, encoded by FAR2 or FAR1.
- 1-(1-alkenyl)-sn-glycero-3-phosphoethanolamine + acyl-CoA pool -> CoA + O-1-alk-1-enyl-2-acyl-sn-glycero-3-phosphoethanolamine in the cytosol. MAR07602 (EC 2.3.1.23), encoded by LPCAT2 or LPCAT3 or LPCAT1 or LPCAT4. Closed in the default model.
- H2O + O-1-alk-1-enyl-2-acyl-sn-glycero-3-phosphoethanolamine -> 1-(1-alkenyl)-sn-glycero-3-phosphoethanolamine + H+ + fatty acid pool in the cytosol. MAR07603 (EC 3.1.1.4), encoded by PLA2G10 or PLA2G3 or PLA2G4C or PLA2G4A or PLA2G2D or PLA2G12A or PLA2G5 or PLA2G12B or PLA2G2F or PLA2G4D or PLB1 or PLA2G4F or JMJD7-PLA2G4B or PLA2G1B or PLAAT3 or PLA2G6 or PLA2G2C or PLA2G4E or PLA2G2A or PLA2G2E or PLA2G4B. Closed in the default model.

Genes: PLPP1, LPIN2, PLPPR2, PLPPR4, PLPPR3, LPIN3, LPIN1, PLPP2, PLPP5, PLPP3, PLPP4, CHPT1, CEPT1, LPCAT2, LPCAT3, LPCAT1, LPCAT4, PLA2G10, PLA2G3, PLA2G4C, PLA2G4A, PLA2G2D, PLA2G12A, PLA2G5, PLA2G12B, PLA2G2F, PLA2G4D, PLB1, PLA2G4F, JMJD7-PLA2G4B, PLA2G1B, PLAAT3, PLA2G6, PLA2G2C, PLA2G4E, PLA2G2A, PLA2G2E, PLA2G4B, FAR2, FAR1

Subsystem: Ether lipid metabolism